Path2Models BMID000000140458: Lysine degradation
Organism: Pseudomonas putida S16
12 reactions and 25 genes.
The model assigns no subsystems; reactions are grouped by the KEGG pathway of their KEGG reaction, so a group may be only a fragment of its pathway. Arrows are two-way because the pipeline did not curate directions.

1. (S)-3-Hydroxybutanoyl-CoA hydro-lyase, EC 4.2.1.-, 4.2.1.116, 4.2.1.17, 4.2.1.55
   H2O + crotonoyl-CoA(4-) <-> (S)-3-hydroxybutanoyl-CoA(4-)  (intracellular)
   Genes: PPS_1486 or PPS_1699 or PPS_1829 or PPS_2687 or PPS_3434 or MetaCyc_GH0R_1472_MONOMER or MetaCyc_GH0R_2650_MONOMER or MetaCyc_GH0R_3392_MONOMER

2. (S)-3-Hydroxybutanoyl-CoA:NAD+ oxidoreductase, EC 1.1.1.157, 1.1.1.211, 1.1.1.35
   H(+) + NADH(2-) + acetoacetyl-CoA(4-) <-> (S)-3-hydroxybutanoyl-CoA(4-) + NAD(+)  (intracellular)
   Genes: PPS_1699 or PPS_0295 or PPS_2689 or PPS_3225

3. glutarate-semialdehyde:NAD+ oxidoreductase, EC 1.2.1.20
   2 H(+) + NADH(2-) + glutarate(2-) <-> 5-oxopentanoate + H2O + NAD(+)  (intracellular)
   Genes: PPS_0204

4. 4-Trimethylammoniobutanal:NAD+ 1-oxidoreductase, EC 1.2.1.3, 1.2.1.47
   H2O + NAD(+) + 4-trimethylammoniobutanal <-> 2 H(+) + NADH(2-) + 4-(trimethylammonio)butanoate  (intracellular)
   Genes: PPS_5110

5. Butanoyl-CoA:(acceptor) 2,3-oxidoreductase, EC 1.3.1.44, 1.3.8.1, 1.3.99.2
   H(+) + NADH(2-) + crotonoyl-CoA(4-) <-> butanoyl-CoA + NAD(+)  (intracellular)
   Genes: PPS_4792 or PPS_1525

6. N6-(L-1,3-Dicarboxypropyl)-L-lysine:NAD+ oxidoreductase, EC 1.5.1.9
   H2O + L-saccharopine + NAD(+) <-> H(+) + NADH(2-) + allysine zwitterion + L-glutamate  (intracellular)
   Genes: MetaCyc_GH0R_2947_MONOMER

7. 5-Aminopentanoate:2-oxoglutarate aminotransferase, EC 2.6.1.48
   5-oxopentanoate + L-glutamate <-> 2-oxoglutarate + 5-aminopentanoate  (intracellular)
   Genes: PPS_0205

8. Acetyl-CoA:acetyl-CoA C-acetyltransferase, EC 2.3.1.16, 2.3.1.9
   CoA + acetoacetyl-CoA(4-) <-> 2 acetyl-CoA(4-)  (intracellular)
   Genes: PPS_0581 or PPS_1827 or PPS_3224 or PPS_4466

9. 2-Oxoadipate:lipoamde 2-oxidoreductase(decarboxylating and acceptor-succinylating), EC 1.2.4.2
   2 H(+) + 2-oxoadipate(2-) + Enzyme N6-(lipoyl)lysine <-> CO(2) + [Dihydrolipoyllysine-residue succinyltransferase] S-glutaryldihydrolipoyllysine  (intracellular)
   Genes: PPS_3590

10. Glutaryl-CoA:dihydrolipoamide S-succinyltransferase, EC 2.3.1.61
   dihydrolipoylprotein + glutaryl-CoA(5-) <-> CoA + [Dihydrolipoyllysine-residue succinyltransferase] S-glutaryldihydrolipoyllysine  (intracellular)
   Genes: PPS_3589

11. Glutaryl-CoA:(acceptor) 2,3-oxidoreductase (decarboxylating), EC 1.3.8.6, 1.3.99.7
   CO(2) + crotonoyl-CoA(4-) + a reduced electron-transfer flavoprotein <-> Electron-transferring flavoprotein + glutaryl-CoA(5-)  (intracellular)
   Genes: PPS_0125

12. L-lysine carboxy-lyase (cadaverine-forming), EC 4.1.1.18
   H(+) + L-lysinium(1+) <-> CO(2) + cadaverine  (intracellular)
   Genes: MetaCyc_GH0R_3493_MONOMER

Genes: PPS_1699, PPS_0295, PPS_2689, PPS_3225, PPS_1486, PPS_1829, PPS_2687, PPS_3434, MetaCyc_GH0R_1472_MONOMER, MetaCyc_GH0R_2650_MONOMER, MetaCyc_GH0R_3392_MONOMER, PPS_0581, PPS_1827, PPS_3224, PPS_4466, PPS_3590, PPS_0125, PPS_0204, PPS_0205, PPS_5110, PPS_3589, PPS_4792, PPS_1525, MetaCyc_GH0R_3493_MONOMER, MetaCyc_GH0R_2947_MONOMER